Biosynthesis of vancomycin group antibiotics in Corynebacterium diphtheriae (strain 241)
Subsystem of Path2Models BMID000000142050, a genome-scale metabolic model of Corynebacterium diphtheriae (strain 241). It holds 1 reaction and 2 genes.
The model assigns no subsystems; reactions are grouped by the KEGG pathway of their KEGG reaction, so a group may be only a fragment of its pathway. Arrows are two-way because the pipeline did not curate directions.

1. dTDPglucose 4,6-hydro-lyase (MNXR5009_i), EC 4.2.1.46
   H2O + dTDP-4-dehydro-6-deoxy-alpha-D-glucose <-> dTDP-alpha-D-glucose  (intracellular)
   Genes: CD241_0302 or MetaCyc_GHE3_316_MONOMER
   KEGG R06513

Genes: CD241_0302, MetaCyc_GHE3_316_MONOMER